De Novo Triacylglycerol Biosynthesis TG(18:1(11Z)/20:4(5Z,8Z,11Z,14Z)/18:3(9Z,12Z,15Z)) (SMP0021969, PW022844)

Organism: Homo sapiens
Category: Metabolic

Summary
A triglyceride (TG, triacylglycerol, TAG, or triacylglyceride) is an ester derived from glycerol and three fatty acids. Triglycerides are the main constituents of body fat in humans and other animals, as well as vegetable fat. They are also present in the blood to enable the bidirectional transference of adipose fat and blood glucose from the liver, and are a major component of human skin oils. (Wikipedia) De novo biosynthesis of triglycerides is also known as the phosphatidic acid pathway, and it is mainly associated with the liver and adipose tissue. All membrane-localized enzymes are coloured dark green in the image. First, dihydroxyacetone phosphate (or glycerone phosphate) from glycolysis is used by the cytosolic enzyme glycerol-3-phosphate dehydrogenase [NAD(+)] to synthesize sn-glycerol 3-phosphate. Second, the mitochondrial outer membrane enzyme glycerol-3-phosphate acyltransferase esterifies an acyl-group to the sn-1 position of sn-glycerol 3-phosphate to form 1-acyl-sn-glycerol 3-phosphate (lysophosphatidic acid or LPA). The next three steps are localized to the endoplasmic reticulum membrane. The enzyme 1-acyl-sn-glycerol-3-phosphate acyltransferase converts LPA into phosphatidic acid (1,2-diacyl-sn-glycerol 3-phosphate) by esterifying an acyl-group to the sn-2 position of the glycerol backbone. Next, magnesium-dependent phosphatidate phosphatase catalyzes the conversion of phosphatidic acid into diacylglycerol. Last, the enzyme diacylglycerol O-acyltransferase synthesizes triacylglycerol from diacylglycerol and a fatty acyl-CoA.

Reactions
1. NADH + Dihydroxyacetone phosphate + Hydrogen Ion => NAD + Glycerol 3-phosphate; catalysed by Glycerol-3-phosphate dehydrogenase [NAD(+)], cytoplasmic (GPD1)
2. Glycerol 3-phosphate + cis-Vaccenoyl-CoA => Coenzyme A + LPA(18:1(11Z)/0:0); catalysed by Glycerol-3-phosphate acyltransferase 1, mitochondrial (GPAM)
3. Arachidonyl-CoA + LPA(18:1(11Z)/0:0) => Coenzyme A + PA(18:1(11Z)/20:4(5Z,8Z,11Z,14Z)); catalysed by 1-acyl-sn-glycerol-3-phosphate acyltransferase alpha (AGPAT1)
4. Water + PA(18:1(11Z)/20:4(5Z,8Z,11Z,14Z)) => DG(18:1(11Z)/20:4(5Z,8Z,11Z,14Z)/0:0) + Phosphate; catalysed by Phosphatidate phosphatase LPIN1 (LPIN1)
5. alpha-Linolenoyl-CoA + DG(18:1(11Z)/20:4(5Z,8Z,11Z,14Z)/0:0) => Coenzyme A + TG(18:1(11Z)/20:4(5Z,8Z,11Z,14Z)/18:3(9Z,12Z,15Z)); catalysed by Diacylglycerol O-acyltransferase 1 (DGAT1)

Linked pathways
Glycolysis via Dihydroxyacetone phosphate

Proteins
Glycerol-3-phosphate acyltransferase 1, mitochondrial (GPAM, Q9HCL2); Glycerol-3-phosphate dehydrogenase [NAD(+)], cytoplasmic (GPD1, P21695); 1-acyl-sn-glycerol-3-phosphate acyltransferase alpha (AGPAT1, Q99943); Diacylglycerol O-acyltransferase 1 (DGAT1, O75907); Phosphatidate phosphatase LPIN1 (LPIN1, Q14693)

Metabolites
Arachidonyl-CoA; Coenzyme A; DG(18:1(11Z)/20:4(5Z,8Z,11Z,14Z)/0:0); Dihydroxyacetone phosphate; Glycerol 3-phosphate; Hydrogen Ion; LPA(18:1(11Z)/0:0); NAD; NADH; PA(18:1(11Z)/20:4(5Z,8Z,11Z,14Z)); Phosphate; TG(18:1(11Z)/20:4(5Z,8Z,11Z,14Z)/18:3(9Z,12Z,15Z)); Water; alpha-Linolenoyl-CoA; cis-Vaccenoyl-CoA

References
PMID 18238778, PMID 21873652, PMID 16214399, PMID 8944226, PMID 24549054, PMID 7772607, PMID 14702039, PMID 17974005